Pathway: Biosynthesis of cofactors - Cryptococcus deneoformans B-3501A
KEGG pathway cnb01240
Organism: Cryptococcus deneoformans B-3501A (Eukaryotes > Fungi > Basidiomycetes > Tremellomycetes)
Projected from a reference pathway through KEGG orthologs, so not all of it need apply to this organism.
Class: Pathway map

## Heme biosynthesis, animals and fungi, glycine => heme (module M00868, complete in this genome)
1) Glycine => 5-Aminolevulinate. Succinyl-CoA + Glycine <=> 5-Aminolevulinate + CoA + CO2 (R00830, EC 2.3.1.37). Catalysed by 5-aminolevulinate synthase: CNBB1490.
2) 5-Aminolevulinate => Porphobilinogen. 2 5-Aminolevulinate <=> Porphobilinogen + 2 H2O (R00036, EC 4.2.1.24). Catalysed by porphobilinogen synthase: CNBA3450.
3) Porphobilinogen => Hydroxymethylbilane. 4 Porphobilinogen + H2O <=> Hydroxymethylbilane + 4 Ammonia (R00084, EC 2.5.1.61). Catalysed by hydroxymethylbilane synthase: CNBC4970.
4) Hydroxymethylbilane => Uroporphyrinogen III. Hydroxymethylbilane <=> Uroporphyrinogen III + H2O (R03165, EC 4.2.1.75). Catalysed by uroporphyrinogen-III synthase: CNBK1040.
5) Uroporphyrinogen III => Coproporphyrinogen III. Uroporphyrinogen III <=> Coproporphyrinogen III + 4 CO2 (R03197, EC 4.1.1.37). Catalysed by uroporphyrinogen decarboxylase: CNBB5660.
6) Coproporphyrinogen III => Protoporphyrinogen IX. Coproporphyrinogen III + Oxygen <=> Protoporphyrinogen IX + 2 CO2 + 2 H2O (R03220, EC 1.3.3.3). Catalysed by coproporphyrinogen III oxidase: CNBE0930.
7) Protoporphyrinogen IX => Protoporphyrin. Protoporphyrinogen IX + 3 Oxygen <=> Protoporphyrin + 3 Hydrogen peroxide (R03222, EC 1.3.3.4). Catalysed by protoporphyrinogen/coproporphyrinogen III oxidase: CNBG0930.
8) Protoporphyrin => Heme. Protoporphyrin + Fe2+ <=> Heme + 2 H+ (R00310, EC 4.98.1.1). Catalysed by protoporphyrin/coproporphyrin ferrochelatase: CNBF3010.

## Ubiquinone biosynthesis, eukaryotes, 4-hydroxybenzoate + polyprenyl-PP => ubiquinone (module M00128, complete in this genome)
1) 4-Hydroxybenzoate + all-trans-Polyprenyl diphosphate => 4-Hydroxy-3-polyprenylbenzoate. all-trans-Polyprenyl diphosphate + 4-Hydroxybenzoate <=> 4-Hydroxy-3-polyprenylbenzoate + Diphosphate (R05000, EC 2.5.1.39). Catalysed by 4-hydroxybenzoate polyprenyltransferase: CNBC5470.
2) 4-Hydroxy-3-polyprenylbenzoate => 3,4-Dihydroxy-5-polyprenylbenzoate. 4-Hydroxy-3-polyprenylbenzoate + 2 Reduced [2Fe-2S] ferredoxin + Oxygen + 2 H+ <=> 3,4-Dihydroxy-5-polyprenylbenzoate + 2 Oxidized [2Fe-2S] ferredoxin + H2O (R08770, EC 1.14.15.45). Catalysed by 4-hydroxy-3-polyprenylbenzoate 5-hydroxylase / 2-methoxy-6-polyprenylphenol 4-hydroxylase: CNBH3840.
3) 3,4-Dihydroxy-5-polyprenylbenzoate => 3-Methoxy-4-hydroxy-5-polyprenylbenzoate. 3,4-Dihydroxy-5-polyprenylbenzoate + S-Adenosyl-L-methionine <=> 3-Methoxy-4-hydroxy-5-polyprenylbenzoate + S-Adenosyl-L-homocysteine (R08771, EC 2.1.1.114). Catalysed by polyprenyldihydroxybenzoate methyltransferase / 3-demethylubiquinol 3-O-methyltransferase: CNBK2560.
4) 3-Methoxy-4-hydroxy-5-polyprenylbenzoate => 2-Polyprenyl-6-methoxyphenol. 3-Methoxy-4-hydroxy-5-polyprenylbenzoate <=> 2-Polyprenyl-6-methoxyphenol + CO2 (R08772, EC 4.1.1.130). Catalysed by 4-hydroxy-3-methoxy-5-polyprenylbenzoate decarboxylase: CNBK0480.
5) 2-Polyprenyl-6-methoxyphenol => 2-Methoxy-6-all-trans-polyprenyl-1,4-benzoquinol. 2-Polyprenyl-6-methoxyphenol + 2 Reduced [2Fe-2S] ferredoxin + Oxygen + 2 H+ <=> 2-Methoxy-6-all-trans-polyprenyl-1,4-benzoquinol + 2 Oxidized [2Fe-2S] ferredoxin + H2O (R13426, EC 1.14.15.46). Catalysed by 4-hydroxy-3-polyprenylbenzoate 5-hydroxylase / 2-methoxy-6-polyprenylphenol 4-hydroxylase: CNBH3840.
6) 2-Methoxy-6-all-trans-polyprenyl-1,4-benzoquinol => 5-Methoxy-2-methyl-3-(all-trans-polyprenyl)benzene-1,4-diol. S-Adenosyl-L-methionine + 2-Methoxy-6-all-trans-polyprenyl-1,4-benzoquinol <=> S-Adenosyl-L-homocysteine + 5-Methoxy-2-methyl-3-(all-trans-polyprenyl)benzene-1,4-diol (R09737, EC 2.1.1.201). Catalysed by 2-methoxy-6-polyprenyl-1,4-benzoquinol methylase: CNBA1220.
7) 5-Methoxy-2-methyl-3-(all-trans-polyprenyl)benzene-1,4-diol => 2-Polyprenyl-3-methyl-6-methoxy-1,4-benzoquinone. Reaction R13456. No gene is listed for this step.
8) 2-Polyprenyl-3-methyl-6-methoxy-1,4-benzoquinone => 2-Polyprenyl-3-methyl-5-hydroxy-6-methoxy-1,4-benzoquinone. 2-Polyprenyl-3-methyl-6-methoxy-1,4-benzoquinone + NADH + Oxygen <=> 2-Polyprenyl-3-methyl-5-hydroxy-6-methoxy-1,4-benzoquinone + NAD+ + H2O (R13408, EC 1.14.13.253). Catalysed by 3-demethoxyubiquinone 3-hydroxylase (NADH): CNBD5090.
9) 2-Polyprenyl-3-methyl-5-hydroxy-6-methoxy-1,4-benzoquinone => Ubiquinone. 2-Polyprenyl-3-methyl-5-hydroxy-6-methoxy-1,4-benzoquinone + S-Adenosyl-L-methionine <=> Ubiquinone + S-Adenosyl-L-homocysteine (R08781, EC 2.1.1.64). Catalysed by polyprenyldihydroxybenzoate methyltransferase / 3-demethylubiquinol 3-O-methyltransferase: CNBK2560.

## De novo pyrimidine biosynthesis, glutamine (+ PRPP) => UMP (module M00051, complete in this genome)
1) L-Glutamine => Carbamoyl phosphate. 2 ATP + L-Glutamine + HCO3- + H2O <=> 2 ADP + Orthophosphate + L-Glutamate + Carbamoyl phosphate (R00575, EC 6.3.5.5). Catalysed by carbamoyl-phosphate synthase large subunit: CNBM1030; carbamoyl-phosphate synthase small subunit: CNBD5250; carbamoyl-phosphate synthase / aspartate carbamoyltransferase: CNBA5810.
2) Carbamoyl phosphate => N-Carbamoyl-L-aspartate. Carbamoyl phosphate + L-Aspartate <=> Orthophosphate + N-Carbamoyl-L-aspartate (R01397, EC 2.1.3.2). Catalysed by carbamoyl-phosphate synthase / aspartate carbamoyltransferase: CNBA5810.
3) N-Carbamoyl-L-aspartate => (S)-Dihydroorotate. (S)-Dihydroorotate + H2O <=> N-Carbamoyl-L-aspartate (R01993, EC 3.5.2.3). Catalysed by dihydroorotase: CNBA6930.
4) (S)-Dihydroorotate => Orotate. (S)-Dihydroorotate + Quinone <=> Orotate + Hydroquinone (R01868, EC 1.3.5.2). Catalysed by dihydroorotate dehydrogenase: CNBC3060.
5) Orotate + 5-Phospho-alpha-D-ribose 1-diphosphate => Orotidine 5'-phosphate. Orotidine 5'-phosphate + Diphosphate <=> Orotate + 5-Phospho-alpha-D-ribose 1-diphosphate (R01870, EC 2.4.2.10). Catalysed by orotate phosphoribosyltransferase: CNBG1020.
6) Orotidine 5'-phosphate => UMP. Orotidine 5'-phosphate <=> UMP + CO2 (R00965, EC 4.1.1.23). Catalysed by orotidine-5'-phosphate decarboxylase: CNBI0310.

## Adenine ribonucleotide biosynthesis, IMP => ADP,ATP (module M00049, complete in this genome)
1) IMP => N6-(1,2-Dicarboxyethyl)-AMP. GTP + IMP + L-Aspartate <=> GDP + Orthophosphate + N6-(1,2-Dicarboxyethyl)-AMP (R01135, EC 6.3.4.4). Catalysed by adenylosuccinate synthase: CNBC2420.
2) N6-(1,2-Dicarboxyethyl)-AMP => AMP. N6-(1,2-Dicarboxyethyl)-AMP <=> Fumarate + AMP (R01083, EC 4.3.2.2). Catalysed by adenylosuccinate lyase: CNBG1690.
3) AMP => ADP. ATP + AMP <=> 2 ADP (R00127, EC 2.7.4.3). Catalysed by adenylate kinase: CNBK0080; adenylate kinase: CNBL2420. Alternatively: Nucleoside triphosphate + AMP <=> NDP + ADP (R00333, EC 2.7.4.10). Catalysed by nucleoside-triphosphate--adenylate kinase: CNBD6050.
4) ADP => ATP. ATP + NDP <=> ADP + Nucleoside triphosphate (R00331, EC 2.7.4.6). Catalysed by nucleoside-diphosphate kinase: CNBE2630, CNBJ3320.

## Pyrimidine ribonucleotide biosynthesis, UMP => UDP/UTP,CDP/CTP (module M00052, complete in this genome)
1) UMP <=> UDP. ATP + UMP <=> ADP + UDP (R00158, EC 2.7.4.14). Catalysed by UMP-CMP kinase: CNBF4290.
2) UDP <=> UTP. ATP + UDP <=> ADP + UTP (R00156, EC 2.7.4.6). Catalysed by nucleoside-diphosphate kinase: CNBE2630, CNBJ3320.
3) UTP => CTP. ATP + UTP + Ammonia <=> ADP + Orthophosphate + CTP (R00571, EC 6.3.4.2). Catalysed by CTP synthase: CNBC7010. Alternatively: ATP + UTP + L-Glutamine + H2O <=> ADP + Orthophosphate + CTP + L-Glutamate (R00573, EC 6.3.4.2). Catalysed by CTP synthase: CNBC7010.
4) CTP <=> CDP. ATP + CDP <=> ADP + CTP (R00570, EC 2.7.4.6). Catalysed by nucleoside-diphosphate kinase: CNBE2630, CNBJ3320.

## Biotin biosynthesis, pimeloyl-ACP/CoA => biotin (module M00123, complete in this genome)
1) Pimeloyl-[acyl-carrier protein] => 8-Amino-7-oxononanoate. Pimeloyl-[acyl-carrier protein] + L-Alanine <=> 8-Amino-7-oxononanoate + Acyl-carrier protein + CO2 (R10124, EC 2.3.1.47). Catalysed by 8-amino-7-oxononanoate synthase: CNBA2120.
2) New starting compound: Pimeloyl-CoA => 8-Amino-7-oxononanoate. Pimeloyl-CoA + L-Alanine <=> 8-Amino-7-oxononanoate + CoA + CO2 (R03210, EC 2.3.1.47). Catalysed by 8-amino-7-oxononanoate synthase: CNBA2120.
3) 8-Amino-7-oxononanoate => 7,8-Diaminononanoate. S-Adenosyl-L-methionine + 8-Amino-7-oxononanoate <=> S-Adenosyl-4-methylthio-2-oxobutanoate + 7,8-Diaminononanoate (R03231, EC 2.6.1.62). Catalysed by bifunctional dethiobiotin synthetase / spermidine---8-amino-7-oxononanoate transaminase: CNBB5070.
4) 7,8-Diaminononanoate => Dethiobiotin. ATP + 7,8-Diaminononanoate + CO2 <=> ADP + Orthophosphate + Dethiobiotin (R03182, EC 6.3.3.3). Catalysed by bifunctional dethiobiotin synthetase / spermidine---8-amino-7-oxononanoate transaminase: CNBB5070.
5) Dethiobiotin => Biotin. Dethiobiotin + Sulfur donor + 2 S-Adenosyl-L-methionine + 2 e- + 2 H+ <=> Biotin + 2 L-Methionine + 2 5'-Deoxyadenosine (R01078, EC 2.8.1.6). Catalysed by biotin synthase: CNBF0870.

## C1-unit interconversion, eukaryotes (module M00141, complete in this genome)
1) Tetrahydrofolate => 5,10-Methylenetetrahydrofolate. 5,10-Methylenetetrahydrofolate + Glycine + H2O <=> Tetrahydrofolate + L-Serine (R00945, EC 2.1.2.1). Catalysed by glycine hydroxymethyltransferase: CNBJ3100.
2) 5,10-Methylenetetrahydrofolate <=> 5,10-Methenyltetrahydrofolate. 5,10-Methylenetetrahydrofolate + NADP+ <=> 5,10-Methenyltetrahydrofolate + NADPH (R01220, EC 1.5.1.5). Catalysed by methylenetetrahydrofolate dehydrogenase (NADP+) / methenyltetrahydrofolate cyclohydrolase / formyltetrahydrofolate synthetase: CNBG4190.
3) 5,10-Methenyltetrahydrofolate <=> 10-Formyltetrahydrofolate. 5,10-Methenyltetrahydrofolate + H2O <=> 10-Formyltetrahydrofolate + H+ (R01655, EC 3.5.4.9). Catalysed by methylenetetrahydrofolate dehydrogenase (NADP+) / methenyltetrahydrofolate cyclohydrolase / formyltetrahydrofolate synthetase: CNBG4190.
4) 10-Formyltetrahydrofolate => Tetrahydrofolate. Tetrahydrofolate + Formate + ATP <=> ADP + Orthophosphate + 10-Formyltetrahydrofolate (R00943, EC 6.3.4.3). Catalysed by methylenetetrahydrofolate dehydrogenase (NADP+) / methenyltetrahydrofolate cyclohydrolase / formyltetrahydrofolate synthetase: CNBG4190.

## Lipoic acid biosynthesis, eukaryotes, octanoyl-ACP => dihydrolipoyl-H (module M00882, complete in this genome)
1) Octanoyl-[acp] => [Glycine cleavage system H]-N6-octanoyl-L-lysine. Octanoyl-[acp] + Glycine cleavage system H <=> [Glycine cleavage system H]-N6-octanoyl-L-lysine + Acyl-carrier protein (R12428, EC 2.3.1.181). Catalysed by lipoyl(octanoyl) transferase 2: CNBG3610.
2) [Glycine cleavage system H]-N6-octanoyl-L-lysine => Dihydrolipoylprotein. [Glycine cleavage system H]-N6-octanoyl-L-lysine + [Fe-S] cluster scaffold protein carrying a [4Fe-4S]2+ cluster + 2 S-Adenosyl-L-methionine + 2 Reduced [2Fe-2S] ferredoxin + 8 H+ <=> Dihydrolipoylprotein + [Fe-S] cluster scaffold protein + 2 Hydrogen sulfide + 4 Fe2+ + 2 L-Methionine + 2 5'-Deoxyadenosine + 2 Oxidized [2Fe-2S] ferredoxin (R12424, EC 2.8.1.8). Catalysed by lipoyl synthase: CNBI2500.

## Heme biosynthesis, plants and bacteria, glutamate => heme (module M00121, partly present)
1) L-Glutamate => L-Glutamyl-tRNA(Glu). tRNA(Glu) + L-Glutamate + ATP <=> L-Glutamyl-tRNA(Glu) + Diphosphate + AMP (R05578, EC 6.1.1.17). Catalysed by glutamyl-tRNA synthetase: CNBF4640, CNBK2470.
2) L-Glutamyl-tRNA(Glu) => (S)-4-Amino-5-oxopentanoate. Reaction R04109. No gene is listed for this step.
3) (S)-4-Amino-5-oxopentanoate => 5-Aminolevulinate. 5-Aminolevulinate <=> (S)-4-Amino-5-oxopentanoate (R02272, EC 5.4.3.8). Catalysed by glutamate-1-semialdehyde 2,1-aminomutase: CNBF3660.
4) 5-Aminolevulinate => Porphobilinogen. Reaction R00036 (CNBA3450), as in step 2 of module M00868.
5) Porphobilinogen => Hydroxymethylbilane. Reaction R00084 (CNBC4970), as in step 3 of module M00868.
6) Hydroxymethylbilane => Uroporphyrinogen III. Reaction R03165 (CNBK1040), as in step 4 of module M00868.
7) Uroporphyrinogen III => Coproporphyrinogen III. Reaction R03197 (CNBB5660), as in step 5 of module M00868.
8) Coproporphyrinogen III => Protoporphyrinogen IX. Reaction R03220 (CNBE0930), as in step 6 of module M00868.
9) Protoporphyrinogen IX => Protoporphyrin. Reaction R03222 (CNBG0930), as in step 7 of module M00868.
10) Protoporphyrin => Heme. Reaction R00310 (CNBF3010), as in step 8 of module M00868.

## Riboflavin biosynthesis, fungi, GTP => riboflavin/FMN/FAD (module M00911, partly present)
1) GTP => 2,5-Diamino-6-(5-phospho-D-ribosylamino)pyrimidin-4(3H)-one. GTP + 4 H2O <=> Formate + 2,5-Diamino-6-(5-phospho-D-ribosylamino)pyrimidin-4(3H)-one + 2 Orthophosphate (R00425, EC 3.5.4.25). Catalysed by GTP cyclohydrolase II: CNBA5340.
2) 2,5-Diamino-6-(5-phospho-D-ribosylamino)pyrimidin-4(3H)-one => 2,5-Diamino-6-(5-phospho-D-ribitylamino)pyrimidin-4(3H)-one. 2,5-Diamino-6-(5-phospho-D-ribosylamino)pyrimidin-4(3H)-one + NADH + H+ <=> 2,5-Diamino-6-(5-phospho-D-ribitylamino)pyrimidin-4(3H)-one + NAD+ (R09375, EC 1.1.1.302). Catalysed by 2,5-diamino-6-(ribosylamino)-4(3H)-pyrimidinone 5'-phosphate reductase: CNBA6060. Alternatively: 2,5-Diamino-6-(5-phospho-D-ribosylamino)pyrimidin-4(3H)-one + NADPH + H+ <=> 2,5-Diamino-6-(5-phospho-D-ribitylamino)pyrimidin-4(3H)-one + NADP+ (R09376, EC 1.1.1.302). Catalysed by 2,5-diamino-6-(ribosylamino)-4(3H)-pyrimidinone 5'-phosphate reductase: CNBA6060.
3) 2,5-Diamino-6-(5-phospho-D-ribitylamino)pyrimidin-4(3H)-one => 5-Amino-6-(5'-phospho-D-ribitylamino)uracil. Reaction R09377. No gene is listed for this step.
4) 5-Amino-6-(5'-phospho-D-ribitylamino)uracil => 5-Amino-6-(1-D-ribitylamino)uracil. Reaction R07280. No gene is listed for this step.
5) New starting compound: D-Ribulose 5-phosphate => L-3,4-Dihydroxybutan-2-one 4-phosphate. D-Ribulose 5-phosphate <=> L-3,4-Dihydroxybutan-2-one 4-phosphate + Formate (R07281, EC 4.1.99.12). Catalysed by 3,4-dihydroxy 2-butanone 4-phosphate synthase: CNBE0490.
6) 5-Amino-6-(1-D-ribitylamino)uracil + L-3,4-Dihydroxybutan-2-one 4-phosphate => 6,7-Dimethyl-8-(D-ribityl)lumazine. 5-Amino-6-(1-D-ribitylamino)uracil + L-3,4-Dihydroxybutan-2-one 4-phosphate <=> 6,7-Dimethyl-8-(D-ribityl)lumazine + 2 H2O + Orthophosphate (R04457, EC 2.5.1.78). Catalysed by 6,7-dimethyl-8-ribityllumazine synthase: CNBF2070.
7) 6,7-Dimethyl-8-(D-ribityl)lumazine => Riboflavin. 2 6,7-Dimethyl-8-(D-ribityl)lumazine <=> Riboflavin + 5-Amino-6-(1-D-ribitylamino)uracil (R00066, EC 2.5.1.9). Catalysed by riboflavin synthase: CNBC1060.
8) Riboflavin => FMN. ATP + Riboflavin <=> ADP + FMN (R00549, EC 2.7.1.26). Catalysed by riboflavin kinase: CNBC1330.
9) FMN => FAD. ATP + FMN <=> Diphosphate + FAD (R00161, EC 2.7.7.2). Catalysed by FAD synthetase: CNBI2960.

## Tetrahydrofolate biosynthesis, GTP => THF (module M00126, partly present)
1) GTP => Formamidopyrimidine nucleoside triphosphate. GTP + H2O <=> Formamidopyrimidine nucleoside triphosphate (R00428, EC 3.5.4.16). Catalysed by GTP cyclohydrolase IA: CNBB0800.
2) Formamidopyrimidine nucleoside triphosphate => 2,5-Diaminopyrimidine nucleoside triphosphate. Formamidopyrimidine nucleoside triphosphate + H2O <=> 2,5-Diaminopyrimidine nucleoside triphosphate + Formate (R05046, EC 3.5.4.16). Catalysed by GTP cyclohydrolase IA: CNBB0800.
3) 2,5-Diaminopyrimidine nucleoside triphosphate <=> 2,5-Diamino-6-(5'-triphosphoryl-3',4'-trihydroxy-2'-oxopentyl)-amino-4-oxopyrimidine (R05048, EC 3.5.4.16). Catalysed by GTP cyclohydrolase IA: CNBB0800.
4) 2,5-Diamino-6-(5'-triphosphoryl-3',4'-trihydroxy-2'-oxopentyl)-amino-4-oxopyrimidine => 7,8-Dihydroneopterin 3'-triphosphate. 7,8-Dihydroneopterin 3'-triphosphate + H2O <=> 2,5-Diamino-6-(5'-triphosphoryl-3',4'-trihydroxy-2'-oxopentyl)-amino-4-oxopyrimidine (R04639, EC 3.5.4.16). Catalysed by GTP cyclohydrolase IA: CNBB0800.
5) 7,8-Dihydroneopterin 3'-triphosphate => Dihydroneopterin phosphate. Reaction R04638. No gene is listed for this step.
6) Dihydroneopterin phosphate => 7,8-Dihydroneopterin. Reaction R04621. No gene is listed for this step.
* Alternative to steps 5-6: 7,8-Dihydroneopterin 3'-triphosphate => 7,8-Dihydroneopterin. 7,8-Dihydroneopterin 3'-triphosphate + 3 H2O <=> 7,8-Dihydroneopterin + 3 Orthophosphate (R04620, EC 3.1.3.1). Catalysed by alkaline phosphatase D: CNBG4680.
7) 7,8-Dihydroneopterin => 6-(Hydroxymethyl)-7,8-dihydropterin. 7,8-Dihydroneopterin <=> Glycolaldehyde + 6-(Hydroxymethyl)-7,8-dihydropterin (R03504, EC 4.1.2.25). Catalysed by dihydroneopterin aldolase / 2-amino-4-hydroxy-6-hydroxymethyldihydropteridine diphosphokinase / dihydropteroate synthase: CNBC3140.
8) 6-(Hydroxymethyl)-7,8-dihydropterin => 6-Hydroxymethyl-7,8-dihydropterin diphosphate. ATP + 6-(Hydroxymethyl)-7,8-dihydropterin <=> AMP + 6-Hydroxymethyl-7,8-dihydropterin diphosphate (R03503, EC 2.7.6.3). Catalysed by dihydroneopterin aldolase / 2-amino-4-hydroxy-6-hydroxymethyldihydropteridine diphosphokinase / dihydropteroate synthase: CNBC3140.
9) From the product of step 7: 6-(Hydroxymethyl)-7,8-dihydropterin => Dihydropteroate. 6-(Hydroxymethyl)-7,8-dihydropterin + 4-Aminobenzoate <=> Dihydropteroate + H2O (R03066, EC 2.5.1.15). Catalysed by dihydroneopterin aldolase / 2-amino-4-hydroxy-6-hydroxymethyldihydropteridine diphosphokinase / dihydropteroate synthase: CNBC3140.
10) From the product of step 8: 6-Hydroxymethyl-7,8-dihydropterin diphosphate => Dihydropteroate. 6-Hydroxymethyl-7,8-dihydropterin diphosphate + 4-Aminobenzoate <=> Diphosphate + Dihydropteroate (R03067, EC 2.5.1.15). Catalysed by dihydroneopterin aldolase / 2-amino-4-hydroxy-6-hydroxymethyldihydropteridine diphosphokinase / dihydropteroate synthase: CNBC3140.
11) Dihydropteroate => Dihydrofolate. ATP + Dihydropteroate + L-Glutamate <=> ADP + Orthophosphate + Dihydrofolate (R02237, EC 6.3.2.12, 6.3.2.17). Catalysed by folylpolyglutamate synthase: CNBC2330; dihydrofolate synthase: CNBL2660.
12) Dihydrofolate <=> Tetrahydrofolate. Tetrahydrofolate + NAD+ <=> Dihydrofolate + NADH + H+ (R00936, EC 1.5.1.3). Catalysed by dihydrofolate reductase: CNBJ1530. Alternatively: Tetrahydrofolate + NADP+ <=> Dihydrofolate + NADPH + H+ (R00939, EC 1.5.1.3). Catalysed by dihydrofolate reductase: CNBJ1530.

## Siroheme biosynthesis, glutamyl-tRNA => siroheme (module M00846, partly present)
1) L-Glutamyl-tRNA(Glu) => (S)-4-Amino-5-oxopentanoate. Reaction R04109. No gene is listed for this step.
2) (S)-4-Amino-5-oxopentanoate => 5-Aminolevulinate. Reaction R02272 (CNBF3660), as in step 3 of module M00121.
3) 5-Aminolevulinate => Porphobilinogen. Reaction R00036 (CNBA3450), as in step 2 of module M00868.
4) Porphobilinogen => Hydroxymethylbilane. Reaction R00084 (CNBC4970), as in step 3 of module M00868.
5) Hydroxymethylbilane => Uroporphyrinogen III. Reaction R03165 (CNBK1040), as in step 4 of module M00868.
6) Uroporphyrinogen III => Precorrin 2. 2 S-Adenosyl-L-methionine + Uroporphyrinogen III <=> 2 S-Adenosyl-L-homocysteine + Precorrin 2 (R03194, EC 2.1.1.107). Catalysed by uroporphyrin-III C-methyltransferase: CNBI0120.
7) Precorrin 2 => Sirohydrochlorin. Precorrin 2 + NAD+ <=> Sirohydrochlorin + NADH + H+ (R03947, EC 1.3.1.76). Catalysed by precorrin-2 dehydrogenase / sirohydrochlorin ferrochelatase: CNBF3830.
8) Sirohydrochlorin => Siroheme. Siroheme + 2 H+ <=> Fe2+ + Sirohydrochlorin (R02864, EC 4.99.1.4). Catalysed by precorrin-2 dehydrogenase / sirohydrochlorin ferrochelatase: CNBF3830.

## Heme biosynthesis, bacteria, glutamyl-tRNA => coproporphyrin III => heme (module M00926, partly present)
1) L-Glutamyl-tRNA(Glu) => (S)-4-Amino-5-oxopentanoate. Reaction R04109. No gene is listed for this step.
2) (S)-4-Amino-5-oxopentanoate => 5-Aminolevulinate. Reaction R02272 (CNBF3660), as in step 3 of module M00121.
3) 5-Aminolevulinate => Porphobilinogen. Reaction R00036 (CNBA3450), as in step 2 of module M00868.
4) Porphobilinogen => Hydroxymethylbilane. Reaction R00084 (CNBC4970), as in step 3 of module M00868.
5) Hydroxymethylbilane => Uroporphyrinogen III. Reaction R03165 (CNBK1040), as in step 4 of module M00868.
6) Uroporphyrinogen III => Coproporphyrinogen III. Reaction R03197 (CNBB5660), as in step 5 of module M00868.
7) Coproporphyrinogen III => Coproporphyrin III. Coproporphyrinogen III + 3 Oxygen <=> Coproporphyrin III + 3 Hydrogen peroxide (R04178, EC 1.3.3.15). Catalysed by protoporphyrinogen/coproporphyrinogen III oxidase: CNBG0930.
8) Coproporphyrin III => Fe-coproporphyrin III. Fe-coproporphyrin III + 2 H+ <=> Coproporphyrin III + Fe2+ (R11329, EC 4.99.1.9). Catalysed by protoporphyrin/coproporphyrin ferrochelatase: CNBF3010.
9) Fe-coproporphyrin III => Heme. Reaction R11522. No gene is listed for this step.

## NAD biosynthesis, tryptophan => quinolinate => NAD (module M00912, partly present)
1) L-Tryptophan => L-Formylkynurenine. L-Tryptophan + Oxygen <=> L-Formylkynurenine (R00678, EC 1.13.11.52). Catalysed by indoleamine 2,3-dioxygenase: CNBC2350.
2) L-Formylkynurenine => L-Kynurenine. Reaction R01959. No gene is listed for this step.
3) L-Kynurenine => 3-Hydroxy-L-kynurenine. L-Kynurenine + Oxygen + NADPH + H+ <=> 3-Hydroxy-L-kynurenine + NADP+ + H2O (R01960, EC 1.14.13.9). Catalysed by kynurenine 3-monooxygenase: CNBC3070.
4) 3-Hydroxy-L-kynurenine => 3-Hydroxyanthranilate. 3-Hydroxy-L-kynurenine + H2O <=> 3-Hydroxyanthranilate + L-Alanine (R02668, EC 3.7.1.3). Catalysed by kynureninase: CNBC3200.
5) 3-Hydroxyanthranilate => 2-Amino-3-carboxymuconate semialdehyde. 3-Hydroxyanthranilate + Oxygen <=> 2-Amino-3-carboxymuconate semialdehyde (R02665, EC 1.13.11.6). Catalysed by 3-hydroxyanthranilate 3,4-dioxygenase: CNBB0170.
6) 2-Amino-3-carboxymuconate semialdehyde => Quinolinate. Quinolinate + H2O <=> 2-Amino-3-carboxymuconate semialdehyde (R04293). Non-enzymatic.
7) Quinolinate => Nicotinate D-ribonucleotide. Nicotinate D-ribonucleotide + Diphosphate + CO2 <=> Quinolinate + 5-Phospho-alpha-D-ribose 1-diphosphate (R03348, EC 2.4.2.19). Catalysed by nicotinate-nucleotide pyrophosphorylase (carboxylating): CNBC3210.
8) Nicotinate D-ribonucleotide => Deamino-NAD+. ATP + Nicotinate D-ribonucleotide <=> Diphosphate + Deamino-NAD+ (R03005, EC 2.7.7.1, 2.7.7.18). Catalysed by nicotinamide mononucleotide adenylyltransferase: CNBF4380.
9) Deamino-NAD+ => NAD+. ATP + Deamino-NAD+ + L-Glutamine + H2O <=> AMP + Diphosphate + NAD+ + L-Glutamate (R00257, EC 6.3.5.1). Catalysed by NAD+ synthase (glutamine-hydrolysing): CNBK1000.

## Ascorbate biosynthesis, animals, glucose-1P => ascorbate (module M00129, partly present)
1) D-Glucose 1-phosphate => UDP-glucose. UTP + D-Glucose 1-phosphate <=> Diphosphate + UDP-glucose (R00289, EC 2.7.7.9). Catalysed by UTP--glucose-1-phosphate uridylyltransferase: CNBC3510.
2) UDP-glucose => UDP-glucuronate. UDP-glucose + H2O + 2 NAD+ <=> UDP-glucuronate + 2 NADH + 2 H+ (R00286, EC 1.1.1.22). Catalysed by UDPglucose 6-dehydrogenase: CNBI0390.
3) UDP-glucuronate => beta-D-Glucuronoside. Reaction R01383. No gene is listed for this step.
4) beta-D-Glucuronoside => D-Glucuronate. Reaction R01478. No gene is listed for this step.
5) D-Glucuronate => L-Gulonate. L-Gulonate + NADP+ <=> D-Glucuronate + NADPH + H+ (R01481, EC 1.1.1.2). Catalysed by alcohol dehydrogenase (NADP+): CNBC2030, CNBK0550.
6) L-Gulonate => L-Gulono-1,4-lactone. L-Gulono-1,4-lactone + H2O <=> L-Gulonate (R02933, EC 3.1.1.17). Catalysed by gluconolactonase: CNBJ1630.
7) L-Gulono-1,4-lactone => Ascorbate. L-Gulono-1,4-lactone + Oxygen <=> L-xylo-Hexulonolactone + Hydrogen peroxide (R03184, EC 1.1.3.8). Catalysed by L-gulonolactone oxidase: CNBN1590. Then: Ascorbate <=> L-xylo-Hexulonolactone (R00647). Non-enzymatic. Alternatively: L-Gulono-1,4-lactone + Oxygen <=> Ascorbate + Hydrogen peroxide (R10053, EC 1.1.3.8). Catalysed by L-gulonolactone oxidase: CNBN1590.

## Coenzyme A biosynthesis, pantothenate => CoA (module M00120, partly present)
1) Pantothenate => D-4'-Phosphopantothenate. ATP + Pantothenate <=> ADP + D-4'-Phosphopantothenate (R03018, EC 2.7.1.33). Catalysed by type II pantothenate kinase: CNBC2370.
2) D-4'-Phosphopantothenate => (R)-4'-Phosphopantothenoyl-L-cysteine. ATP + D-4'-Phosphopantothenate + L-Cysteine <=> AMP + Diphosphate + (R)-4'-Phosphopantothenoyl-L-cysteine (R04230, EC 6.3.2.51). Catalysed by phosphopantothenate---cysteine ligase (ATP): CNBE3190.
3) (R)-4'-Phosphopantothenoyl-L-cysteine => Pantetheine 4'-phosphate. (R)-4'-Phosphopantothenoyl-L-cysteine <=> Pantetheine 4'-phosphate + CO2 (R03269, EC 4.1.1.36). Catalysed by phosphopantothenoylcysteine decarboxylase: CNBA2700, CNBD5760.
4) Pantetheine 4'-phosphate => Dephospho-CoA. Reaction R03035. No gene is listed for this step.
5) Dephospho-CoA => CoA. ATP + Dephospho-CoA <=> ADP + CoA (R00130, EC 2.7.1.24). Catalysed by dephospho-CoA kinase: CNBC3130.

## Pantothenate biosynthesis, valine/L-aspartate => pantothenate (module M00119, partly present)
1) L-Valine <=> 3-Methyl-2-oxobutanoic acid. L-Valine + 2-Oxoglutarate <=> 3-Methyl-2-oxobutanoic acid + L-Glutamate (R01214, EC 2.6.1.42). Catalysed by branched-chain amino acid aminotransferase: CNBL3080, CNBN0970.
2) 3-Methyl-2-oxobutanoic acid => 2-Dehydropantoate. Reaction R01226. No gene is listed for this step.
3) 2-Dehydropantoate => (R)-Pantoate. (R)-Pantoate + NADP+ <=> 2-Dehydropantoate + NADPH + H+ (R02472, EC 1.1.1.169). Catalysed by 2-dehydropantoate 2-reductase: CNBF2370, CNBL1160.
4) New starting compound: L-Aspartate => beta-Alanine. Reaction R00489. No gene is listed for this step.
5) (R)-Pantoate + beta-Alanine => Pantothenate. ATP + (R)-Pantoate + beta-Alanine <=> AMP + Diphosphate + Pantothenate (R02473, EC 6.3.2.1). Catalysed by pantoate--beta-alanine ligase: CNBD0730.

## Glutathione biosynthesis, glutamate => glutathione (module M00118, partly present)
1) L-Glutamate => gamma-L-Glutamyl-L-cysteine. ATP + L-Glutamate + L-Cysteine <=> ADP + Orthophosphate + gamma-L-Glutamyl-L-cysteine (R00894, EC 6.3.2.2). Catalysed by glutamate---cysteine ligase catalytic subunit: CNBN0330.
2) gamma-L-Glutamyl-L-cysteine => Glutathione. ATP + gamma-L-Glutamyl-L-cysteine + Glycine <=> ADP + Orthophosphate + Glutathione (R00497, EC 6.3.2.3). Catalysed by glutathione synthase: CNBJ2660.

## Further reactions
* 4-Amino-2-methyl-5-(phosphooxymethyl)pyrimidine => 4-Amino-5-hydroxymethyl-2-methylpyrimidine diphosphate. ATP + 4-Amino-2-methyl-5-(phosphooxymethyl)pyrimidine <=> ADP + 4-Amino-5-hydroxymethyl-2-methylpyrimidine diphosphate (R04509, EC 2.7.4.7). Catalysed by hydroxymethylpyrimidine/phosphomethylpyrimidine kinase / thiaminase: CNBG4610.
* 4-Amino-5-hydroxymethyl-2-methylpyrimidine diphosphate + 2-(2-Carboxy-4-methylthiazol-5-yl)ethyl phosphate => Thiamin monophosphate. 4-Amino-5-hydroxymethyl-2-methylpyrimidine diphosphate + 2-(2-Carboxy-4-methylthiazol-5-yl)ethyl phosphate <=> Thiamin monophosphate + Diphosphate + CO2 (R10712, EC 2.5.1.3). Catalysed by thiamine-phosphate diphosphorylase / hydroxyethylthiazole kinase: CNBH3540.
* 5-Methoxy-2-methyl-3-(all-trans-polyprenyl)benzene-1,4-diol => 3-Demethylubiquinol. 5-Methoxy-2-methyl-3-(all-trans-polyprenyl)benzene-1,4-diol + Reduced acceptor + Oxygen <=> 3-Demethylubiquinol + Acceptor + H2O (R12067, EC 1.14.99.60). Catalysed by 3-demethoxyubiquinol 3-hydroxylase: CNBD5090.
* D-Fructose 6-phosphate => D-Mannose 6-phosphate. D-Mannose 6-phosphate <=> D-Fructose 6-phosphate (R00772, EC 5.3.1.8). Catalysed by mannose-6-phosphate isomerase: CNBH2250, CNBJ1720.
* D-Mannose 6-phosphate <=> D-Mannose 1-phosphate (R01818, EC 5.4.2.8). Catalysed by phosphomannomutase: CNBL0170.
* D-Mannose 1-phosphate => GDP-mannose. GTP + D-Mannose 1-phosphate <=> Diphosphate + GDP-mannose (R00885, EC 2.7.7.13). Catalysed by mannose-1-phosphate guanylyltransferase: CNBC4190, CNBG2190.
* 2-Oxo-3-hydroxy-4-phosphobutanoate <=> O-Phospho-4-hydroxy-L-threonine. O-Phospho-4-hydroxy-L-threonine + 2-Oxoglutarate <=> 2-Oxo-3-hydroxy-4-phosphobutanoate + L-Glutamate (R05085, EC 2.6.1.52). Catalysed by phosphoserine aminotransferase: CNBL0630.
* Pyridoxine phosphate => Pyridoxal phosphate. Pyridoxine phosphate + Oxygen <=> Hydrogen peroxide + Pyridoxal phosphate (R00278, EC 1.4.3.5). Catalysed by pyridoxamine 5'-phosphate oxidase: CNBJ1660, CNBL1010.
* Thiamine => Thiamin diphosphate. ATP + Thiamine <=> AMP + Thiamin diphosphate (R00619, EC 2.7.6.2). Catalysed by thiamine pyrophosphokinase: CNBH1110.
* 3-Aminopropanal => beta-Alanine. 3-Aminopropanal + NAD+ + H2O <=> beta-Alanine + NADH + H+ (R00904, EC 1.2.1.3). Catalysed by aldehyde dehydrogenase (NAD+): CNBD4300, CNBF0940, CNBI1750, CNBM0220, CNBM0290.
* 8-Amino-7-(carboxyamino)nonanoate => Dethiobiotin. 8-Amino-7-(carboxyamino)nonanoate + ATP <=> Dethiobiotin + ADP + Orthophosphate (R12934, EC 6.3.3.3). Catalysed by bifunctional dethiobiotin synthetase / spermidine---8-amino-7-oxononanoate transaminase: CNBB5070.
* [Lipoyl-carrier protein E2]-N6-octanoyl-L-lysine => Enzyme N6-(dihydrolipoyl)lysine. [Lipoyl-carrier protein E2]-N6-octanoyl-L-lysine + [Fe-S] cluster scaffold protein carrying a [4Fe-4S]2+ cluster + 2 S-Adenosyl-L-methionine + 2 Reduced [2Fe-2S] ferredoxin + 8 H+ <=> Enzyme N6-(dihydrolipoyl)lysine + [Fe-S] cluster scaffold protein + 2 Hydrogen sulfide + 4 Fe2+ + 2 L-Methionine + 2 5'-Deoxyadenosine + 2 Oxidized [2Fe-2S] ferredoxin (R12423, EC 2.8.1.8). Catalysed by lipoyl synthase: CNBI2500.
* D-Ribose 5-phosphate + D-Glyceraldehyde 3-phosphate + L-Glutamine => Pyridoxal phosphate. D-Ribose 5-phosphate + D-Glyceraldehyde 3-phosphate + L-Glutamine <=> Pyridoxal phosphate + L-Glutamate + 3 H2O + Orthophosphate (R10089, EC 4.3.3.6). Catalysed by pyridoxal 5'-phosphate synthase pdxS subunit: CNBK3230; pyridoxal 5'-phosphate synthase pdxT subunit: CNBK2130.
* Chorismate => 4-Amino-4-deoxychorismate. Chorismate + L-Glutamine <=> 4-Amino-4-deoxychorismate + L-Glutamate (R01716, EC 2.6.1.85). Catalysed by para-aminobenzoate synthetase: CNBA5540.
* 4-Amino-4-deoxychorismate => 4-Aminobenzoate. 4-Amino-4-deoxychorismate <=> 4-Aminobenzoate + Pyruvate (R05553, EC 4.1.3.38). Catalysed by 4-amino-4-deoxychorismate lyase: CNBG2580.
* Phylloquinone => Phylloquinol. Phylloquinone + NADH + H+ <=> Phylloquinol + NAD+ (R03816, EC 1.6.5.2). Catalysed by NAD(P)H dehydrogenase (quinone): CNBB1400, CNBB1510.
* Heme => Heme O. Heme + H2O + trans,trans-Farnesyl diphosphate <=> Heme O + Diphosphate (R07411, EC 2.5.1.141). Catalysed by heme o synthase: CNBI2110.
* Heme O => Heme A. Heme O + H2O + 2 Acceptor <=> Heme A + 2 Reduced acceptor (R07412, EC 1.17.99.9). Catalysed by heme a synthase: CNBM0620.
* GTP => 7,8-Dihydroneopterin 3'-triphosphate. GTP + H2O <=> 7,8-Dihydroneopterin 3'-triphosphate + Formate (R00424, EC 3.5.4.16). Catalysed by GTP cyclohydrolase IA: CNBB0800.
* 4-Methyl-5-(2-phosphooxyethyl)thiazole + 4-Amino-5-hydroxymethyl-2-methylpyrimidine diphosphate => Thiamin monophosphate. 4-Amino-5-hydroxymethyl-2-methylpyrimidine diphosphate + 4-Methyl-5-(2-phosphooxyethyl)thiazole <=> Diphosphate + Thiamin monophosphate (R03223, EC 2.5.1.3). Catalysed by thiamine-phosphate diphosphorylase / hydroxyethylthiazole kinase: CNBH3540.
* Menaquinone => Menaquinol. Menaquinone + H+ + NADH <=> Menaquinol + NAD+ (R02964, EC 1.6.5.2). Catalysed by NAD(P)H dehydrogenase (quinone): CNBB1400, CNBB1510.
* NAD+ => NADP+. ATP + NAD+ <=> ADP + NADP+ (R00104, EC 2.7.1.23). Catalysed by NAD+ kinase: CNBH2210, CNBH2230.
* 6-Hydroxymethyl-7,8-dihydropterin diphosphate => N-[(7,8-Dihydropterin-6-yl)methyl]-4-(beta-D-ribofuranosyl)aniline 5'-phosphate. 6-Hydroxymethyl-7,8-dihydropterin diphosphate + 4-(beta-D-Ribofuranosyl)aniline 5'-phosphate <=> N-[(7,8-Dihydropterin-6-yl)methyl]-4-(beta-D-ribofuranosyl)aniline 5'-phosphate + Diphosphate (R10339, EC 2.5.1.105). Catalysed by 7,8-dihydropterin-6-yl-methyl-4-(beta-D-ribofuranosyl)aminobenzene 5'-phosphate synthase: CNBC0590.
* Dihydrofolate <=> Folate. Dihydrofolate + NAD+ <=> Folate + NADH + H+ (R02235, EC 1.5.1.3). Catalysed by dihydrofolate reductase: CNBJ1530.
* Folate => Tetrahydrofolate. Tetrahydrofolate + 2 NAD+ <=> Folate + 2 NADH + 2 H+ (R00937, EC 1.5.1.3). Catalysed by dihydrofolate reductase: CNBJ1530.
* Tetrahydrofolate <=> THF-L-glutamate. ATP + Tetrahydrofolate + L-Glutamate <=> ADP + Orthophosphate + THF-L-glutamate (R00942, EC 6.3.2.17). Catalysed by folylpolyglutamate synthase: CNBC2330.
* Folate => Tetrahydrofolate. Tetrahydrofolate + 2 NADP+ <=> Folate + 2 NADPH + 2 H+ (R00940, EC 1.5.1.3). Catalysed by dihydrofolate reductase: CNBJ1530.
* Dihydrofolate <=> Folate. Dihydrofolate + NADP+ <=> Folate + NADPH + H+ (R02236, EC 1.5.1.3). Catalysed by dihydrofolate reductase: CNBJ1530.
* Thiamine => 5-(2-Hydroxyethyl)-4-methylthiazole + 4-Amino-5-hydroxymethyl-2-methylpyrimidine. Thiamine + H2O <=> 4-Amino-5-hydroxymethyl-2-methylpyrimidine + 5-(2-Hydroxyethyl)-4-methylthiazole + H+ (R02133, EC 3.5.99.2). Catalysed by hydroxymethylpyrimidine/phosphomethylpyrimidine kinase / thiaminase: CNBG4610.
* 4-Amino-5-hydroxymethyl-2-methylpyrimidine => 4-Amino-2-methyl-5-(phosphooxymethyl)pyrimidine. ATP + 4-Amino-5-hydroxymethyl-2-methylpyrimidine <=> ADP + 4-Amino-2-methyl-5-(phosphooxymethyl)pyrimidine (R03471, EC 2.7.1.49). Catalysed by hydroxymethylpyrimidine/phosphomethylpyrimidine kinase / thiaminase: CNBG4610.
* 5-(2-Hydroxyethyl)-4-methylthiazole => 4-Methyl-5-(2-phosphooxyethyl)thiazole. ATP + 5-(2-Hydroxyethyl)-4-methylthiazole <=> ADP + 4-Methyl-5-(2-phosphooxyethyl)thiazole (R04448, EC 2.7.1.50). Catalysed by thiamine-phosphate diphosphorylase / hydroxyethylthiazole kinase: CNBH3540.
* Enzyme N6-(dihydrolipoyl)lysine <=> Enzyme N6-(lipoyl)lysine. Enzyme N6-(dihydrolipoyl)lysine + NAD+ <=> Enzyme N6-(lipoyl)lysine + NADH + H+ (R07618, EC 1.8.1.4). Catalysed by dihydrolipoyl dehydrogenase: CNBD0550.
* Pyridoxal <=> Pyridoxal phosphate. Pyridoxal phosphate + H2O <=> Pyridoxal + Orthophosphate (R00173, EC 3.1.3.74). Catalysed by pyridoxal phosphate phosphatase PHOSPHO2: CNBH3600.
* Pyridoxal <=> Pyridoxal phosphate. ATP + Pyridoxal <=> ADP + Pyridoxal phosphate (R00174, EC 2.7.1.35). Catalysed by pyridoxine kinase: CNBI2580.
* L-Methionine => S-Adenosyl-L-methionine. Orthophosphate + Diphosphate + S-Adenosyl-L-methionine <=> ATP + L-Methionine + H2O (R00177, EC 2.5.1.6). Catalysed by S-adenosylmethionine synthetase: CNBA3860, CNBB3480.
* Nicotinamide => Nicotinate. Nicotinamide + H2O <=> Nicotinate + Ammonia (R01268, EC 3.5.1.19). Catalysed by nicotinamidase: CNBA7610.
* Nicotinate => Nicotinate D-ribonucleotide. Nicotinate D-ribonucleotide + Diphosphate + ADP + Orthophosphate <=> Nicotinate + 5-Phospho-alpha-D-ribose 1-diphosphate + ATP + H2O + H+ (R01724, EC 6.3.4.21). Catalysed by nicotinate phosphoribosyltransferase: CNBI1830.
* Pyridoxine <=> Pyridoxine phosphate. ATP + Pyridoxine <=> ADP + Pyridoxine phosphate (R01909, EC 2.7.1.35). Catalysed by pyridoxine kinase: CNBI2580.
* Pyridoxine <=> Pyridoxine phosphate. Pyridoxine + Orthophosphate <=> Pyridoxine phosphate + H2O (R01911, EC 3.1.3.74). Catalysed by pyridoxal phosphate phosphatase PHOSPHO2: CNBH3600.
* L-Cysteine => [Enzyme]-S-sulfanylcysteine. [Enzyme]-cysteine + L-Cysteine <=> [Enzyme]-S-sulfanylcysteine + L-Alanine (R07460, EC 2.8.1.7). Catalysed by cysteine desulfurase: CNBD0800.
* Octanoic acid => [Lipoyl-carrier protein E2]-N6-octanoyl-L-lysine. ATP + Octanoic acid + Lipoyl-carrier protein E2 <=> [Lipoyl-carrier protein E2]-N6-octanoyl-L-lysine + AMP + Diphosphate (R12429, EC 6.3.1.20). Catalysed by lipoate---protein ligase: CNBB4140.
* 7,8-Dihydrobiopterin => Tetrahydrobiopterin. Tetrahydrobiopterin + NADP+ <=> 7,8-Dihydrobiopterin + NADPH + H+ (R11765, EC 1.5.1.3). Catalysed by dihydrofolate reductase: CNBJ1530.
* THF-polyglutamate <=> THF-polyglutamate. ATP + THF-polyglutamate(n) + L-Glutamate <=> ADP + Orthophosphate + THF-polyglutamate(n+1) (R04241, EC 6.3.2.17). Catalysed by folylpolyglutamate synthase: CNBC2330.

## Modules complete in this genome
* Ubiquinone biosynthesis, eukaryotes, 4-hydroxybenzoate + polyprenyl-PP => ubiquinone (M00128)
* Adenine ribonucleotide biosynthesis, IMP => ADP,ATP (M00049)
* De novo pyrimidine biosynthesis, glutamine (+ PRPP) => UMP (M00051)
* Pyrimidine ribonucleotide biosynthesis, UMP => UDP/UTP,CDP/CTP (M00052)
* C1-unit interconversion, eukaryotes (M00141)
* Biotin biosynthesis, pimeloyl-ACP/CoA => biotin (M00123)
* Heme biosynthesis, animals and fungi, glycine => heme (M00868)
* Lipoic acid biosynthesis, eukaryotes, octanoyl-ACP => dihydrolipoyl-H (M00882)
* Pyridoxal phosphate biosynthesis, R5P + glyceraldehyde-3P + glutamine => pyridoxal-P (M00916)
